4-ethylphenol degradation (anaerobic) in an organism or community that the file does not name
Subsystem of SRR22360828_bin.6 (ParkinsonLab/Chicken_microbiome), a genome-scale metabolic model of an organism or community that the file does not name. It holds 19 reactions and 2 genes.

- CoA + 3-Oxoadipyl-CoA → Acetyl-CoA + Succinyl-CoA in the cytosol. Succinyl-CoA:acetyl-CoA C-acyltransferase (EC 2.3.1.9, 2.3.1.16), encoded by k141_37935_1265_81.
- Acetyl-CoA + Propionyl-CoA ⇌ CoA + 2-Methylacetoacetyl-CoA in the cytosol. acetyl-CoA:propanoyl-CoA 2-C-acetyltransferase (EC 2.3.1.9, 2.3.1.16), encoded by k141_37935_1265_78.
- Acetyl-CoA + Butyryl-CoA ⇌ CoA + 3-Oxohexanoyl-CoA in the cytosol. butanoyl-CoA:acetyl-CoA C-butanoyltransferase (EC 2.3.1.9, 2.3.1.16), encoded by k141_37935_1265_78.
- Acetyl-CoA + Octanoyl-CoA ⇌ CoA + 3-Oxodecanoyl-CoA in the cytosol. Octanoyl-CoA:acetyl-CoA C-acyltransferase (EC 2.3.1.9, 2.3.1.16), encoded by k141_37935_1265_78.
- Acetyl-CoA + Myristoyl-CoA ⇌ CoA + 3-Oxopalmitoyl-CoA in the cytosol. myristoyl-CoA:acetylCoA C-myristoyltransferase (EC 2.3.1.9, 2.3.1.16), encoded by k141_37935_1265_78.
- Acetyl-CoA + Decanoyl-CoA ⇌ CoA + 3-Oxododecanoyl-CoA in the cytosol. Decanoyl-CoA:acetyl-CoA C-acyltransferase (EC 2.3.1.9, 2.3.1.16), encoded by k141_37935_1265_78.
- Acetyl-CoA + Hexanoyl-CoA ⇌ CoA + 3-Oxooctanoyl-CoA in the cytosol. Hexanoyl-CoA:acetyl-CoA C-acyltransferase (EC 2.3.1.9, 2.3.1.16), encoded by k141_37935_1265_78.
- CoA + Benzoyl acetyl-CoA ⇌ H+ + Acetyl-CoA + Benzoyl-CoA in the cytosol. rxn03796 (EC 2.3.1.9, 2.3.1.16), encoded by k141_37935_1265_78.
- Acetyl-CoA + Acyl-CoA ⇌ CoA + 3-Oxoacyl-CoA in the cytosol. Acyl-CoA:acetyl-CoA C-acyltransferase (EC 2.3.1.9, 2.3.1.16), encoded by k141_37935_1265_78.
- Acetyl-CoA + Lauroyl-CoA ⇌ CoA + 3-Oxotetradecanoyl-CoA in the cytosol. Lauroyl-CoA:acetyl-CoA C-acyltransferase (EC 2.3.1.9, 2.3.1.16), encoded by k141_37935_1265_78.
- Acetyl-CoA + OPC6-CoA ⇌ CoA + 3-Oxo-OPC8-CoA in the cytosol. rxn07681 (EC 2.3.1.9, 2.3.1.16), encoded by k141_37935_1265_78.
- Acetyl-CoA + OPC4-CoA ⇌ CoA + 3-Oxo-OPC6-CoA in the cytosol. rxn07685 (EC 2.3.1.9, 2.3.1.16), encoded by k141_37935_1265_78.
- Acetyl-CoA + (+)-7-Isojasmonic acid CoA ⇌ CoA + 3-Oxo-OPC4-CoA in the cytosol. rxn07689 (EC 2.3.1.9, 2.3.1.16), encoded by k141_37935_1265_78.
- Acetyl-CoA + (4Z,7Z,10Z,13Z,16Z,19Z)-Docosahexaenoyl-CoA ⇌ CoA + (6Z,9Z,12Z,15Z,18Z,21Z)-3-Oxotetracosahexa-6,9,12,15,18,21-enoyl-CoA in the cytosol. rxn07727 (EC 2.3.1.9, 2.3.1.16), encoded by k141_37935_1265_78.
- Acetyl-CoA + (4Z,7Z,10Z,13Z,16Z)-Docosapentaenoyl-CoA ⇌ CoA + (6Z,9Z,12Z,15Z,18Z)-3-Oxotetracosapenta-6,9,12,15,18-enoyl-CoA in the cytosol. rxn07743 (EC 2.3.1.9, 2.3.1.16), encoded by k141_37935_1265_78.
- CoA + 7-Methyl-3-oxo-6-octenoyl-CoA ⇌ Acetyl-CoA + 5-Methylhex-4-enoyl-CoA in the cytosol. 7-methyl-3-oxo-6-octenoyl-CoA:acetyl-CoA C-acyltransferase (EC 2.3.1.9, 2.3.1.16), encoded by k141_37935_1265_78.
- CoA + 5-Methyl-3-oxo-4-hexenoyl-CoA ⇌ H+ + Acetyl-CoA + Dimethylacryloyl-CoA in the cytosol. 3-methylcrotonyl-CoA:acetyl-CoA C-acyltransferase (EC 2.3.1.9, 2.3.1.16), encoded by k141_37935_1265_78.
- CoA + 3alpha,7alpha-Dihydroxy-5beta-24-oxocholestanoyl-CoA → Propionyl-CoA + Chenodeoxyglycocholoyl-CoA in the cytosol. acetyl-CoA C-acyltransferase, putative / 3-ketoacyl-CoA thiolase, putative (EC 2.3.1.9, 2.3.1.16), encoded by k141_37935_1265_78.
- CoA + 3-Oxostearoyl-CoA → H+ + Acetyl-CoA + Palmitoyl-CoA in the cytosol. 3-ketoacyl-CoA thiolase (EC 2.3.1.9, 2.3.1.16), encoded by k141_37935_1265_78.